Pathway: Homologous recombination - Rhodococcus sp. 21391
KEGG pathway rhzq03440
Organism: Rhodococcus sp. 21391 (Prokaryotes > Bacteria > Actinomycetota > Rhodococcus)
Projected from a reference pathway through KEGG orthologs, so not all of it need apply to this organism.
Only part of this genome's gene assignments is listed here.
Class: Genetic Information Processing > Replication and repair

Homologous recombination (HR) is essential for the accurate repair of DNA double-strand breaks (DSBs), potentially lethal lesions. HR takes place in the late S-G2 phase of the cell cycle and involves the generation of a single-stranded region of DNA, followed by strand invasion, formation of a Holliday junction, DNA synthesis using the intact strand as a template, branch migration and resolution. It is investigated that RecA/Rad51 family proteins play a central role. The breast cancer susceptibility protein Brca2 and the RecQ helicase BLM (Bloom syndrome mutated) are tumor suppressors that maintain genome integrity, at least in part, through HR.

## Genes
* ruvC (GO592_15355): crossover junction endodeoxyribonuclease RuvC [K01159; EC 3.1.21.10]
* dnaB (GO592_32365): replicative DNA helicase [K02314; EC 5.6.2.3]
* polA (GO592_09370): DNA polymerase I [K02335; EC 2.7.7.7]
* dnaE (GO592_08965): DNA polymerase III subunit alpha [K02337; EC 2.7.7.7]
* dnaN (GO592_31135): DNA polymerase III subunit beta [K02338; EC 2.7.7.7]
* GO592_39925: 3'-5' exonuclease [K02342; EC 2.7.7.7]
* GO592_07325: single-stranded DNA-binding protein [K03111]
* ruvB (GO592_15345): holliday junction DNA helicase RuvB [K03551; EC 5.6.2.4]
* recA (GO592_16005): recombination protein RecA [K03553]
* recX (GO592_16000): regulatory protein [K03565]
* recD (GO592_05345): exodeoxyribonuclease V alpha subunit [K03581; EC 3.1.11.5]
* GO592_05340: UvrD-helicase domain-containing protein [K03582; EC 3.1.11.5]
* recC (GO592_05335): exodeoxyribonuclease V gamma subunit [K03583; EC 3.1.11.5]
* recO (GO592_08175): DNA repair protein RecO (recombination protein O) [K03584]
* recF (GO592_31125): DNA replication and repair protein RecF [K03629]
* recN (GO592_09650): DNA repair protein RecN (Recombination protein N) [K03631]
* recG (GO592_16920): ATP-dependent DNA helicase RecG [K03655; EC 5.6.2.4]
